Pathway: Glutathione metabolism - Helicobacter pylori 83
KEGG pathway hpx00480
Organism: Helicobacter pylori 83 (Prokaryotes > Bacteria > Campylobacterota > Helicobacter)
The steps and any description are KEGG's general ones. This genome's genes are matched to them by orthology.
Class: Metabolism > Metabolism of other amino acids

## Reactions
  Glutathione => Cys-Gly + L-Glutamate. Glutathione + H2O <=> Cys-Gly + L-Glutamate (R00494, EC 3.4.19.13). Catalysed by gamma-glutamyltranspeptidase / glutathione hydrolase: ggt (HMPREF0462_1129).
  Cys-Gly => Glycine + L-Cysteine. Cys-Gly + H2O <=> L-Cysteine + Glycine (R00899, EC 3.4.11.1). Catalysed by leucyl aminopeptidase: HMPREF0462_0846.
  Glutathione + L-Amino acid => (5-L-Glutamyl)-L-amino acid + Cys-Gly. Glutathione + L-Amino acid <=> Cys-Gly + (5-L-Glutamyl)-L-amino acid (R01262, EC 2.3.2.2). Catalysed by gamma-glutamyltranspeptidase / glutathione hydrolase: ggt.
  R-S-Glutathione => R-S-Cysteinylglycine + L-Glutamate. R-S-Glutathione + H2O <=> R-S-Cysteinylglycine + L-Glutamate (R03916, EC 2.3.2.2). Catalysed by gamma-glutamyltranspeptidase / glutathione hydrolase: ggt.
  R-S-Cysteinylglycine => S-Substituted L-cysteine + Glycine. R-S-Cysteinylglycine + H2O <=> S-Substituted L-cysteine + Glycine (R04951, EC 3.4.11.1). Catalysed by leucyl aminopeptidase: HMPREF0462_0846.
  NADP+ => NADPH. Isocitrate + NADP+ <=> 2-Oxoglutarate + CO2 + NADPH + H+ (R00267, EC 1.1.1.42). Catalysed by isocitrate dehydrogenase: icd (HMPREF0462_1375).
  NADP+ => NADPH. beta-D-Glucose 6-phosphate + NADP+ <=> D-Glucono-1,5-lactone 6-phosphate + NADPH + H+ (R02736, EC 1.1.1.363, 1.1.1.49). Catalysed by glucose-6-phosphate 1-dehydrogenase: zwf (HMPREF0462_1113).
  Putrescine => Spermidine. S-Adenosylmethioninamine + Putrescine <=> 5'-Methylthioadenosine + Spermidine (R01920, EC 2.5.1.16). Catalysed by spermidine synthase: speE (HMPREF0462_0574).
  Cadaverine => Aminopropylcadaverine. S-Adenosylmethioninamine + Cadaverine <=> 5'-Methylthioadenosine + Aminopropylcadaverine (R08359, EC 2.5.1.16). Catalysed by spermidine synthase: speE.
